Cardiolipin Biosynthesis CL(i-13:0/18:0/19:0/25:0) (SMP0240070, PW241820)

Organism: Homo sapiens
Category: Metabolite Pathway / Metabolic

Summary:
Cardiolipin (CL) is an important component of the inner mitochondrial membrane where it constitutes about 20% of the total lipid composition. It is essential for the optimal function of numerous enzymes that are involved in mitochondrial energy metabolism (Wikipedia). Cardiolipin biosynthesis occurs mainly in the mitochondria, but there also exists an alternative synthesis route for CDP-diacylglycerol that takes place in the endoplasmic reticulum. This second route may supplement this pathway. All membrane-localized enzymes are coloured dark green in the image. First, dihydroxyacetone phosphate (or glycerone phosphate) from glycolysis is used by the cytosolic enzyme glycerol-3-phosphate dehydrogenase [NAD(+)] to synthesize sn-glycerol 3-phosphate. Second, the mitochondrial outer membrane enzyme glycerol-3-phosphate acyltransferase esterifies an acyl-group to the sn-1 position of sn-glycerol 3-phosphate to form 1-acyl-sn-glycerol 3-phosphate (lysophosphatidic acid or LPA). Third, the enzyme 1-acyl-sn-glycerol-3-phosphate acyltransferase converts LPA into phosphatidic acid (PA or 1,2-diacyl-sn-glycerol 3-phosphate) by esterifying an acyl-group to the sn-2 position of the glycerol backbone. PA is then transferred to the inner mitochondrial membrane to continue cardiolipin synthesis. Fourth, magnesium-dependent phosphatidate cytidylyltransferase catalyzes the conversion of PA into CDP-diacylglycerol. Fifth, CDP-diacylglycerol--glycerol-3-phosphate 3-phosphatidyltransferase synthesizes phosphatidylglycerophosphate (PGP). Sixth, phosphatidylglycerophosphatase and protein-tyrosine phosphatase dephosphorylates PGP to form phosphatidylglycerol (PG). Last, cardiolipin synthase catalyzes the synthesis of cardiolipin by transferring a phosphatidyl group from a second CDP-diacylglycerol to PG. It requires a divalent metal cation cofactor.

Proteins:
Glycerol-3-phosphate dehydrogenase [NAD(+)], cytoplasmic (GPD1, P21695); 1-Acyl-sn-glycerol-3-phosphate acyltransferase epsilon (AGPAT5, Q9NUQ2); Phosphatidate cytidylyltransferase 2 (CDS2, O95674); CDP-diacylglycerol--glycerol-3-phosphate 3-phosphatidyltransferase, mitochondrial (PGS1, Q32NB8); Phosphatidylglycerophosphatase and protein-tyrosine phosphatase 1 (PTPMT1, Q8WUK0); Cardiolipin synthase (CRLS1, Q9UJA2); Glycerol-3-phosphate acyltransferase

Genes in the diagram:
GPAM

Metabolites:
Coenzyme A; Cytidine monophosphate; Cytidine triphosphate; Dihydroxyacetone phosphate; Glycerol 3-phosphate; Hydrogen Ion; Isotridecanoyl-CoA; LysoPA(i-13:0/0:0); NAD; NADH; PG(16:0/16:0); Phosphate; Pyrophosphate; Stearoyl-CoA; Water

Reactions among these elements:
1. Dihydroxyacetone phosphate + NADH => Glycerol 3-phosphate + NAD; catalysed by Glycerol-3-phosphate dehydrogenase [NAD(+)], cytoplasmic (GPD1)
2. Isotridecanoyl-CoA + Glycerol 3-phosphate => Coenzyme A + LysoPA(i-13:0/0:0); catalysed by Glycerol-3-phosphate acyltransferase (GPAM)

References:
PMID 16678169, PMID 21173190, PMID 22409430, PMID 18238778, PMID 16460752, PMID 24549054, PMID 7772607, PMID 14702039, PMID 17974005